A KEGG organism pathway
Organism: Bacillus cereus ATCC 14579 (Prokaryotes > Bacteria > Bacilli > Bacillus)
Derived from the reference map by orthology, which does not show that the pathway is active here.

## Reactions
  UDP-glucose => UDP-glucuronate. UDP-glucose + H2O + 2 NAD+ <=> UDP-glucuronate + 2 NADH + 2 H+ (R00286, EC 1.1.1.22). Catalysed by UDPglucose 6-dehydrogenase: BC5202.
  L-Galactose => L-Galactono-1,4-lactone. L-Galactose + NAD+ <=> L-Galactono-1,4-lactone + NADH + H+ (R07675, EC 1.1.1.122). Catalysed by D-threo-aldose 1-dehydrogenase: BC3410.
  D-Glucuronolactone <=> D-Glucarate. D-Glucuronolactone + NAD+ + 2 H2O <=> D-Glucarate + NADH + H+ (R02957, EC 1.2.1.3). Catalysed by aldehyde dehydrogenase (NAD+): BC1285, BC2832, BC3555.
  2,5-Dioxopentanoate <=> 2-Oxoglutarate. 2,5-Dioxopentanoate + NADP+ + H2O <=> 2-Oxoglutarate + NADPH + H+ (R00264, EC 1.2.1.3). Catalysed by aldehyde dehydrogenase (NAD+): BC1285, BC2832, BC3555.

Name of this pathway: Ascorbate and aldarate metabolism - Bacillus cereus ATCC 14579
KEGG pathway bce00053
Class: Metabolism > Carbohydrate metabolism
